Nitrogen metabolism in Vibrio campbellii ATCC BAA-1116
Subsystem of KBase model GCF_000017705.1, a genome-scale metabolic model of Vibrio campbellii ATCC BAA-1116. It holds 6 reactions and 7 genes.
The model file names no subsystems; reactions are grouped by the subsystem or pathway that their identifiers have in BiGG, VMH, KEGG or MetaCyc, so a group may be only a fragment of its pathway.

1. carbonate hydro-lyase (carbon-dioxide-forming) (rxn00102_c0), EC 4.2.1.1
   H+ + H2CO3 ⇌ H2O + CO2  (cytosol)
   Genes: VIBHAR_RS18965 and VIBHAR_RS16170

2. nitric oxide, NAD(P)H2:oxygen oxidoreductase (rxn03990_c0), EC 1.14.12.17
   NADH + 2 O2 + 2 NO ⇌ NAD + H+ + 2 Nitrate  (cytosol)
   Genes: VIBHAR_RS00420

3. nitric oxide, NADPH2:oxygen oxidoreductase (rxn03991_c0), EC 1.14.12.17
   NADPH + 2 O2 + 2 NO ⇌ NADP + H+ + 2 Nitrate  (cytosol)
   Genes: VIBHAR_RS00420

4. ammonia:ferricytochrome-c oxidoreductase (rxn03978_c0), EC 1.7.2.2
   2 H2O + NH3 + 6 Cytochrome c3+ ⇌ 8 H+ + Nitrite + 6 Cytochrome c2+  (cytosol)
   Genes: VIBHAR_RS12765

5. ammonium-hydroxide:NADP+ oxidoreductase (rxn00568_c0), EC 1.6.6.-, 1.7.1.15, 1.7.1.4
   3 NADH + 5 H+ + Nitrite → 2 H2O + 3 NAD + NH3  (cytosol)
   Genes: VIBHAR_RS21115 and VIBHAR_RS21070 and VIBHAR_RS21120

6. Nitrite reductase (NAD(P)H) (rxn00569_c0), EC 1.7.1.4
   3 NADPH + 5 H+ + Nitrite → 2 H2O + 3 NADP + NH3  (cytosol)
   Genes: VIBHAR_RS21115 or VIBHAR_RS21120